Inorganic Ion Transport and Metabolism in Escherichia coli str. K-12 substr. MG1655
Subsystem of iML1515_04132017 (SBRG/iML1515_GP), a genome-scale metabolic model of Escherichia coli str. K-12 substr. MG1655. It holds 118 reactions and 86 genes.

- 2 O2 + Hydrogen sulfide -> 2 H+ + Sulfate in the cytosol. Hydrogen sulfide oxidation, no gene assigned.
- O2 [periplasm] <-> O2 [cytosol]. o2 transport via diffusion (periplasm), spontaneous (no gene).
- Sulfate [periplasm] + ATP [cytosol] + H2O [cytosol] -> Sulfate [cytosol] + H+ [cytosol] + ADP [cytosol] + Phosphate [cytosol]. sulfate transport via ABC system (periplasm) (EC 3.6.3.25), encoded by (cysW [b2423] and cysU [b2424] and cysA [b2422] and cysP [b2425]) or (modB [b0764] and modC [b0765] and modA [b0763]) or (cysA [b2422] and cysW [b2423] and cysU [b2424] and sbp [b3917]).
- H2O [cytosol] + ATP [cytosol] + Thiosulfate [periplasm] -> H+ [cytosol] + ADP [cytosol] + Phosphate [cytosol] + Thiosulfate [cytosol]. thiosulfate transport via ABC system (periplasm) (EC 3.6.3.25), encoded by (cysW [b2423] and cysA [b2422] and cysU [b2424] and sbp [b3917]) or (cysA [b2422] and cysP [b2425] and cysU [b2424] and cysW [b2423]).
- Isethionic acid + O2 + Reduced FMN -> H2O + Sulfite + FMN + H+ + Glycolaldehyde in the cytosol. FMNH2-dependent monooxygenase (EC 1.14.14.5), encoded by ssuD [b0935].
- ATP [cytosol] + H2O [cytosol] + ferroxamine [periplasm] -> ferroxamine [cytosol] + H+ [cytosol] + ADP [cytosol] + Phosphate [cytosol]. ferroxamine transport via ABC system (periplasm), encoded by fhuD [b0152] and fhuB [b0153] and fhuC [b0151].
- 2 ferroxamine + FADH2 -> 2 Fe2+ + 2 H+ + FAD + 2 feoxam__un in the cytosol. ferroxamine reductase, encoded by fhuF [b4367].
- Fe2+ [cytosol] + H+ [periplasm] -> Fe2+ [periplasm] + H+ [cytosol]. iron (Fe+2) transport out via proton antiport (periplasm), encoded by fieF [b3915].
- H2O [cytosol] + Fe2+ [periplasm] + ATP [cytosol] -> Fe2+ [cytosol] + H+ [cytosol] + ADP [cytosol] + Phosphate [cytosol]. iron (II) transport via ABC system (periplasm), encoded by feoB [b3409].
- 4 Fe2+ + O2 + 4 H+ -> 2 H2O + 4 Fe3+ in the periplasm. ferroxidase (EC 1.16.3.1), encoded by cueO [b0123] or bfr [b3336].
- Fe3+ [periplasm] + ATP [cytosol] + H2O [cytosol] -> Fe3+ [cytosol] + H+ [cytosol] + ADP [cytosol] + Phosphate [cytosol]. iron (III) transport via ABC system (periplasm to cytoplasm) (EC 3.6.3.30), no gene assigned.
- Fe2+ [periplasm] + H+ [periplasm] -> Fe2+ [cytosol] + H+ [cytosol]. iron (II) transport in via proton symport (periplasm), encoded by mntH [b2392].
- Fe2+ [periplasm] -> Fe2+ [cytosol]. iron (+2) transport in via permease (no H+), encoded by zupT [b3040].
- feoxam__un [cytosol] + H+ [periplasm] -> feoxam__un [periplasm] + H+ [cytosol]. ferroxamine (minus Fe3) secretion (to periplasm), no gene assigned.
- feoxam__un [periplasm] + H+ [periplasm] -> feoxam__un [extracellular space] + H+ [cytosol]. ferroxamine (minus Fe3) secretion (to extracellular), no gene assigned.
- feoxam__un + Fe3+ -> ferroxamine in the extracellular space. ferroxamine Fe3-loading reaction (spontaneous), spontaneous (no gene).
- 2 ferroxamine + Reduced FMN -> 2 Fe2+ + FMN + 2 H+ + 2 feoxam__un in the cytosol. ferroxamine reductase, encoded by fhuF [b4367].
- Reduced riboflavin + 2 ferroxamine -> 2 Fe2+ + 2 feoxam__un + Riboflavin + 2 H+ in the cytosol. ferroxamine reductase, encoded by fhuF [b4367].
- H2O [cytosol] + ATP [cytosol] + Fe-enterobactin [periplasm] -> H+ [cytosol] + ADP [cytosol] + Phosphate [cytosol] + Fe-enterobactin [cytosol]. Fe-enterobactin transport via ABC system (periplasm) (EC 3.6.3.34), encoded by fepG [b0589] and fepB [b0592] and fepD [b0590] and fepC [b0588].
- FADH2 + 2 Fe-enterobactin -> 2 Fe2+ + 2 H+ + FAD + 2 Enterochelin in the cytosol. Fe-enterobactin reduction (Fe(III)-unloading), no gene assigned.
- 3 H2O + Enterochelin -> 3 2,3-dihydroxybenzoylserine + 3 H+ in the cytosol. Enterochelin Esterase (EC 3.1.1), encoded by fes [b0585].
- Reduced riboflavin + 2 Fe-enterobactin -> 2 Fe2+ + 2 H+ + Riboflavin + 2 Enterochelin in the cytosol. Fe-enterobactin reduction (Fe(III)-unloading), no gene assigned.
- Reduced FMN + 2 Fe-enterobactin -> 2 Fe2+ + FMN + 2 H+ + 2 Enterochelin in the cytosol. Fe-enterobactin reduction (Fe(III)-unloading), no gene assigned.
- H2O + Fe-enterobactin -> ferric (2,3-dihydroxybenzoylserine)3 in the cytosol. Enterochelin Esterase (Fe containing), encoded by fes [b0585].
- NADPH + 2 ferric (2,3-dihydroxybenzoylserine)3 -> NADP+ + 2 Fe2+ + 3 H+ + 2 (2,3-dihydroxybenzoylserine)3 in the cytosol. Fe(III)-(2,3-dihydroxybenzoylserine)3 reductase via NADPH, encoded by nfeF [b3070].
- NADPH + 2 Fe-enterobactin -> NADP+ + 2 Fe2+ + H+ + 2 Enterochelin in the cytosol. Fe-enterobactin reduction via nadph, encoded by nfeF [b3070].
- H2O [cytosol] + ATP [cytosol] + Ferrichrome [periplasm] -> Ferrichrome [cytosol] + H+ [cytosol] + ADP [cytosol] + Phosphate [cytosol]. ferrichrome transport via ABC system (periplasm) (EC 3.6.3.34), encoded by fhuB [b0153] and fhuD [b0152] and fhuC [b0151].
- Reduced riboflavin + 2 Ferrichrome -> 2 fecrm__un + 2 Fe2+ + 2 H+ + Riboflavin in the cytosol. Ferrichrome reductase, no gene assigned.
- H+ [periplasm] + fecrm__un [cytosol] -> fecrm__un [periplasm] + H+ [cytosol]. ferrichrome (minus Fe) secretion (to periplasm), no gene assigned.
- fecrm__un [periplasm] + H+ [periplasm] -> fecrm__un [extracellular space] + H+ [cytosol]. ferrichrome (minus Fe) secretion (to extracellular), no gene assigned.
- fecrm__un + Fe3+ -> Ferrichrome in the extracellular space. ferrichrome Fe(III)-loading reaction (spontaneous), spontaneous (no gene).
- 2 Ferrichrome + FADH2 -> 2 fecrm__un + 2 Fe2+ + 2 H+ + FAD in the cytosol. Ferrichrome reductase, no gene assigned.
- 2 Ferrichrome + Reduced FMN -> 2 fecrm__un + 2 Fe2+ + FMN + 2 H+ in the cytosol. Ferrichrome reductase, no gene assigned.
- H2O [cytosol] + ATP [cytosol] + Fe(III)dicitrate [periplasm] -> 2 Citrate [cytosol] + Fe3+ [cytosol] + H+ [cytosol] + ADP [cytosol] + Phosphate [cytosol]. iron transport from ferric-dicitrate via ABC system (periplasm), encoded by fecE [b4287] and fecD [b4288] and fecC [b4289] and fecB [b4290].
- O2 + ethanesulfonate + Reduced FMN -> Sulfite + Acetaldehyde + H2O + FMN + H+ in the cytosol. FMNH2-dependent monooxygenase (ethanesulfonate), encoded by ssuD [b0935].
- O2 + butanesulfonate + Reduced FMN -> Sulfite + Butanal + H2O + FMN + H+ in the cytosol. FMNH2-dependent monooxygenase (butanesulfonate) (EC 1.14.14.5), encoded by ssuD [b0935].
- Enterochelin [periplasm] + H+ [periplasm] -> Enterochelin [extracellular space] + H+ [cytosol]. enterochelin transport (secretion periplasm), encoded by tolC [b3035].
- Enterochelin + Fe3+ -> Fe-enterobactin in the extracellular space. enterobactin Fe(III) binding (spontaneous), spontaneous (no gene).
- O2 + Reduced FMN + sulfoacetate -> Sulfite + H2O + FMN + H+ + Glyoxylate in the cytosol. FMNH2-dependent monooxygenase (sulfoacetate), encoded by ssuD [b0935].
- Hydrogen cyanide + Thiosulfate -> Sulfite + Thiocyanate + H+ in the periplasm. Cyanide sulfurtransferase (periplasmic) (EC 2.8.1.1), encoded by pspE [b1308].
- H2O [cytosol] + ATP [cytosol] + Cu+ [cytosol] -> Cu+ [periplasm] + ADP [cytosol] + Phosphate [cytosol] + H+ [cytosol]. Copper (Cu +1) ABC transporter (periplasm) (EC 3.6.3.54), encoded by copA [b0484].
- O2 + 4 Cu+ + 4 H+ -> 2 H2O + 4 Cu2+ in the periplasm. Cuprous Oxidase (Cu+1) (EC 1.16.3), encoded by cueO [b0123].
- Cu2+ [periplasm] -> Cu2+ [cytosol]. copper transport in via permease (no H+), encoded by zupT [b3040].
- Cu2+ [cytosol] + H2O [cytosol] + ATP [cytosol] -> Cu2+ [periplasm] + H+ [cytosol] + ADP [cytosol] + Phosphate [cytosol]. Copper (Cu+2) ABC transporter (periplasm) (EC 3.6.3, 3.6.3.4), encoded by zntA [b3469].
- H2O [cytosol] + ATP [cytosol] + Hg2+ [cytosol] -> Hg2+ [periplasm] + H+ [cytosol] + ADP [cytosol] + Phosphate [cytosol]. Mercury (Hg+2) ABC transporter (periplasm), encoded by zntA [b3469].
- Nitric oxide [periplasm] <-> Nitric oxide [cytosol]. NO transport (diffusion), spontaneous (no gene).
- Nitrous oxide [periplasm] <-> Nitrous oxide [cytosol]. nitrious oxide transport (diffusion), spontaneous (no gene).
- O2 + methanesulfonate + Reduced FMN -> Sulfite + H2O + Formaldehyde + FMN + H+ in the cytosol. FMNH2-dependent monooxygenase (methanesulfonate) (EC 1.14.14.34, 1.14.14.5, 1.14.14.), encoded by ssuD [b0935].
- FADH2 + 2 arbtn__fe3 -> 2 Fe2+ + 2 aerobactin minus Fe3 + 2 H+ + FAD in the cytosol. aerobactin reductase, no gene assigned.
- aerobactin minus Fe3 [cytosol] + H+ [periplasm] -> aerobactin minus Fe3 [periplasm] + H+ [cytosol]. aerobactin secretion (to periplasm), no gene assigned.
- Reduced FMN + 2 arbtn__fe3 -> 2 Fe2+ + 2 aerobactin minus Fe3 + FMN + 2 H+ in the cytosol. aerobactin reductase, no gene assigned.
- Reduced riboflavin + 2 arbtn__fe3 -> 2 Fe2+ + 2 aerobactin minus Fe3 + 2 H+ + Riboflavin in the cytosol. aerobactin reductase, no gene assigned.
- aerobactin minus Fe3 + Fe3+ -> arbtn__fe3 in the extracellular space. aerobactin Fe-loading reaction (spontaneous), spontaneous (no gene).
- H+ [extracellular space] + silver [cytosol] -> silver [extracellular space] + H+ [cytosol]. silver transport out via proton antiport, encoded by cusC [b0572] and cusB [b0574] and cusF [b0573] and cusA [b0575].
- 2 coprogen + FADH2 -> 2 cpgn__un + 2 Fe2+ + 2 H+ + FAD in the cytosol. coprogen(Fe(III)) reductase, no gene assigned.
- cpgn__un [cytosol] + H+ [periplasm] -> cpgn__un [periplasm] + H+ [cytosol]. coprogen unloaded secretion, no gene assigned.
- cpgn__un [periplasm] + H+ [periplasm] -> H+ [cytosol] + cpgn__un [extracellular space]. coprogen unloaded secretion (extracellular), no gene assigned.
- Fe3+ + cpgn__un -> coprogen in the extracellular space. coprogen Fe-loading reaction (spontaneaous), spontaneous (no gene).
- 2 coprogen + Reduced FMN -> 2 cpgn__un + 2 Fe2+ + FMN + 2 H+ in the cytosol. coprogen(Fe(III)) reductase, no gene assigned.
- 2 coprogen + Reduced riboflavin -> 2 cpgn__un + 2 Fe2+ + 2 H+ + Riboflavin in the cytosol. coprogen(Fe(III)) reductase, no gene assigned.
- H2O [cytosol] + ATP [cytosol] + tungstate [periplasm] -> tungstate [cytosol] + H+ [cytosol] + ADP [cytosol] + Phosphate [cytosol]. tungstate transport via ABC system (periplasm) (EC 3.6.3.55), encoded by modB [b0764] and modC [b0765] and modA [b0763].
- H2O [cytosol] + ATP [cytosol] + Molybdate [periplasm] -> Molybdate [cytosol] + ADP [cytosol] + Phosphate [cytosol] + H+ [cytosol]. molybdate transport via ABC system (periplasm) (EC 3.6.3.29), encoded by (modB [b0764] and modC [b0765] and modA [b0763]) or (cysA [b2422] and cysW [b2423] and cysU [b2424] and sbp [b3917]) or (cysP [b2425] and cysA [b2422] and cysW [b2423] and cysU [b2424]).
- 2 Sodium [cytosol] + 3 H+ [periplasm] -> 2 Sodium [periplasm] + 3 H+ [cytosol]. sodium proton antiporter (H:NA is 1.5) (periplasm), encoded by nhaB [b1186].
- Sodium [cytosol] + 2 H+ [periplasm] -> Sodium [periplasm] + 2 H+ [cytosol]. sodium proton antiporter (H:NA is 2) (periplasm), encoded by nhaA [b0019].
- Ammonium [periplasm] <-> Ammonium [cytosol]. ammonia reversible transport (periplasm), encoded by amtB [b0451] (can also be spontaneous).
- H2O [cytosol] + ATP [cytosol] + Phosphate [periplasm] -> H+ [cytosol] + ADP [cytosol] + 2 Phosphate [cytosol]. phosphate transport via ABC system (uptake, periplasm) (EC 3.6.3.27), encoded by pstB [b3725] and pstC [b3727] and pstS [b3728] and pstA [b3726].
- H2O [cytosol] + ATP [cytosol] + magnesium [periplasm] -> H+ [cytosol] + ADP [cytosol] + Phosphate [cytosol] + magnesium [cytosol]. Magnesium (Mg+2) ABC transporter (ubtake, periplasm) (EC 3.6.3.2), encoded by mgtA [b4242].
- 2 H+ [cytosol] + magnesium [periplasm] <-> 2 H+ [periplasm] + magnesium [cytosol]. magnesium (Mg+2) transport in/out via proton antiport (periplasm), no gene assigned.
- Fe(III)hydroxamate [periplasm] + ATP [cytosol] + H2O [cytosol] -> Fe(III)hydroxamate [cytosol] + H+ [cytosol] + ADP [cytosol] + Phosphate [cytosol]. ferric-dicitrate transport via ABC system (periplasm), encoded by fhuC [b0151] and fhuD [b0152] and fhuB [b0153].
- Reduced FMN + 2 Fe(III)hydroxamate -> 2 Fe2+ + 2 fe3hox__un + FMN + 2 H+ in the cytosol. Fe(III)hydroxamate reductase, no gene assigned.
- fe3hox__un [cytosol] + H+ [periplasm] -> fe3hox__un [periplasm] + H+ [cytosol]. Fe(III)hydroxamate unloaded secretion, no gene assigned.
- fe3hox__un [periplasm] + H+ [periplasm] -> fe3hox__un [extracellular space] + H+ [cytosol]. Fe(III)hydroxamate unloaded secretion (extracellular), no gene assigned.
- Fe3+ + fe3hox__un -> Fe(III)hydroxamate in the extracellular space. Fe(III) hydroxamate Fe-loading reaction (spontaneaous), spontaneous (no gene).
- Reduced riboflavin + 2 Fe(III)hydroxamate -> 2 Fe2+ + 2 fe3hox__un + 2 H+ + Riboflavin in the cytosol. Fe(III)hydroxamate reductase, no gene assigned.
- FADH2 + 2 Fe(III)hydroxamate -> 2 Fe2+ + 2 fe3hox__un + 2 H+ + FAD in the cytosol. Fe(III)hydroxamate reductase, no gene assigned.
- sulfur dioxide [periplasm] <-> sulfur dioxide [cytosol]. SO2 transport via diffusion (periplasm), spontaneous (no gene).
- Sodium [cytosol] + H+ [periplasm] -> Sodium [periplasm] + H+ [cytosol]. sodium transport out via proton antiport (cytoplasm to periplasm), encoded by mdfA [b0842] or chaA [b1216].
- Hg2+ [cytosol] + H+ [periplasm] -> Hg2+ [periplasm] + H+ [cytosol]. mercury (Hg+2) transport out via proton antiport (periplasm), encoded by fieF [b3915].
- Sulfate [periplasm] + H+ [periplasm] -> Sulfate [cytosol] + H+ [cytosol]. sulfate transport in via proton symport (periplasm to cytoplasm), encoded by cysZ [b2413].
- Sodium [periplasm] + Calcium [cytosol] <-> Sodium [cytosol] + Calcium [periplasm]. calcium / sodium antiporter (1:1), encoded by yrbG [b3196].
- H+ [periplasm] + Calcium [cytosol] -> H+ [cytosol] + Calcium [periplasm]. calcium (Ca+2) transport out via proton antiport (periplasm), encoded by chaA [b1216].
- magnesium [periplasm] -> magnesium [cytosol]. magnesium (+2) transport in via diffusion, encoded by corA [b3816].
- 2 Chloride [periplasm] + H+ [cytosol] -> H+ [periplasm] + 2 Chloride [cytosol]. chloride transport out via proton antiport (2:1) (periplasm), encoded by clcA [b0155].
- H2O [cytosol] + ATP [cytosol] + Selenate [periplasm] -> Selenate [cytosol] + H+ [cytosol] + ADP [cytosol] + Phosphate [cytosol]. selenatenate transport via ABC system (periplasm), encoded by (cysW [b2423] and cysA [b2422] and cysP [b2425] and cysU [b2424]) or (cysW [b2423] and cysA [b2422] and sbp [b3917] and cysU [b2424]).
- Menaquinol 8 + Selenate -> H2O + selenite + Menaquinone 8 in the cytosol. selenate reductase, encoded by ynfG [b1589] and ynfH [b1590] and ynfF [b1588] and ynfE [b1587].
- 2 H+ + selenite + 4 Reduced glutathione -> Selenodiglutathione + 3 H2O + Oxidized glutathione in the cytosol. selenate glutathione reductase, no gene assigned.
- Selenodiglutathione + NADPH + H+ -> NADP+ + Glutathiolselenolate + Reduced glutathione in the cytosol. selenate glutathione reductase II, no gene assigned.
- Glutathiolselenolate + NADPH -> Selenide + Reduced glutathione + NADP+ in the cytosol. selenate glutathione reductase III, no gene assigned.
- arsenate + 2 Reduced glutathione -> arsenite + H2O + Oxidized glutathione in the cytosol. arsenate reductase (EC 1.20.4.1), encoded by grxB [b1064] and arsC [b3503].
- H2O [cytosol] + ATP [cytosol] + ferric (2,3-dihydroxybenzoylserine)3 [periplasm] -> H+ [cytosol] + ADP [cytosol] + Phosphate [cytosol] + ferric (2,3-dihydroxybenzoylserine)3 [cytosol]. ferric (2,3-dihydroxybenzoylserine)3 transport via ABC system (periplasm), encoded by fepC [b0588] and fepG [b0589] and fepD [b0590] and fepB [b0592].
- 2 Citrate + Fe3+ -> Fe(III)dicitrate in the extracellular space. dicitrate Fe(III) binding (spontaneous), spontaneous (no gene).
- Phosphate [periplasm] + H+ [periplasm] -> Phosphate [cytosol] + H+ [cytosol]. phosphate transport via symport (periplasmic), encoded by pitA [b3493] or pitB [b2987].
- Chloride [periplasm] -> Chloride [cytosol]. chloride ion transport in via diffusion (periplasm), encoded by clcB [b1592].
- Phosphate [cytosol] -> Phosphate [periplasm]. phosphate export via facillated diffusion (periplasm), encoded by yjbB [b4020].
- H2O [cytosol] + ATP [cytosol] + selenite [periplasm] -> Phosphate [cytosol] + H+ [cytosol] + ADP [cytosol] + selenite [cytosol]. selenite ABC transporter (periplasm), encoded by (cysW [b2423] and cysA [b2422] and cysP [b2425] and cysU [b2424]) or (cysW [b2423] and cysA [b2422] and sbp [b3917] and cysU [b2424]).
- NADPH + 2 Fe(III)dicitrate -> NADP+ + 2 Fe2+ + 4 Citrate + H+ in the cytosol. Ferric-dicitrate reductase via nadph, encoded by nfeF [b3070].
- aminomethylphosphonate + Acetyl-CoA -> 2-N-acetamidomethylphosphonate + CoA in the cytosol. aminoalkylphosphonate N-acetyltransferase, encoded by phnO [b4093].
- potassium [periplasm] + H+ [periplasm] -> potassium [cytosol] + H+ [cytosol]. potassium transport in via proton symport (periplasm), encoded by (trkH [b3849] and sapD [b1291] and trkA [b3290]) or kch [b1250] or (sapD [b1291] and trkG [b1363] and trkA [b3290]) or kup [b3747].
- potassium [cytosol] + H+ [periplasm] -> potassium [periplasm] + H+ [cytosol]. potassium transport out via proton antiport (periplasm), encoded by kefB [b3350] or kefC [b0047] or chaA [b1216] or mdfA [b0842].
- H2O [cytosol] + ATP [cytosol] + potassium [periplasm] -> H+ [cytosol] + ADP [cytosol] + potassium [cytosol] + Phosphate [cytosol]. Potassium ABC transporter (periplasm) (EC 3.6.3.10, 3.6.3.12), encoded by (kdpA [b0698] and kdpB [b0697] and kdpC [b0696]) or (kdpA [b0698] and kdpC [b0696] and kdpB [b0697] and kdpF [b4513]).
- H+ [periplasm] + Cadmium [cytosol] -> H+ [cytosol] + Cadmium [periplasm]. cadmium (Cd+2) transport out via proton antiport (periplasm), encoded by fieF [b3915] or zitB [b0752].
- Cadmium [periplasm] -> Cadmium [cytosol]. cadmium (+2) transport in via permease (no H+), encoded by zupT [b3040].
- H2O [cytosol] + Cadmium [cytosol] + ATP [cytosol] -> Cadmium [periplasm] + ADP [cytosol] + Phosphate [cytosol] + H+ [cytosol]. Cadmium (Cd+2) ABC transporter (periplasm) (EC 3.6.3.3, 3.6.3.46), encoded by zntA [b3469].
- H2O [cytosol] + ATP [cytosol] + Zinc [periplasm] -> H+ [cytosol] + ADP [cytosol] + Phosphate [cytosol] + Zinc [cytosol]. zinc (Zn+2) transport via ABC system (periplasm) (EC 3.6.3.5), encoded by znuB [b1859] and znuC [b1858] and znuA [b1857].
- H2O [cytosol] + ATP [cytosol] + Zinc [cytosol] -> Zinc [periplasm] + H+ [cytosol] + ADP [cytosol] + Phosphate [cytosol]. Zinc (Zn+2) ABC transporter, efflux (periplasm) (EC 3.6.3.5), encoded by zntA [b3469].
- Zinc [periplasm] -> Zinc [cytosol]. zinc transport in via permease (no H+), encoded by zupT [b3040].
- Zinc [cytosol] + H+ [periplasm] -> Zinc [periplasm] + H+ [cytosol]. zinc (Zn+2) transport out via proton antiport (periplasm), encoded by fieF [b3915] or zitB [b0752].
- H2O [cytosol] + ATP [cytosol] + nickel [periplasm] -> nickel [cytosol] + H+ [cytosol] + ADP [cytosol] + Phosphate [cytosol]. nickel transport via ABC system (uptake, periplasm) (EC 3.6.3.24), encoded by (nikE [b3480] and nikA [b3476] and nikD [b3479] and nikB [b3477] and nikC [b3478]) or mgtA [b4242].
- H2O [cytosol] + ATP [cytosol] + nickel [cytosol] -> H+ [cytosol] + ADP [cytosol] + Phosphate [cytosol] + nickel [periplasm]. Nickle (Ni+2) ABC transporter (periplasm) (EC 3.6.3.24), encoded by zntA [b3469].
- nickel [periplasm] -> nickel [cytosol]. nickel (+2) transport in via permease (no H+), encoded by corA [b3816].
- nickel [cytosol] + H+ [periplasm] -> H+ [cytosol] + nickel [periplasm]. nickle (Ni+2) transport out via proton antiport (periplasm), encoded by fieF [b3915] or zitB [b0752].
- Nitrite [periplasm] + H+ [periplasm] <-> Nitrite [cytosol] + H+ [cytosol]. nitrite transport in via proton symport, reversible (periplasm), encoded by narK [b1223] or nirC [b3367].
- Nitrate [periplasm] + Nitrite [cytosol] -> Nitrite [periplasm] + Nitrate [cytosol]. nitrate transport in via nitrite antiport (periplasm), encoded by narK [b1223] or narU [b1469].
- H2O [cytosol] + ATP [cytosol] + Co2+ [cytosol] -> Co2+ [periplasm] + ADP [cytosol] + Phosphate [cytosol] + H+ [cytosol]. Cobalt (Co+2) ABC transporter (periplasm), encoded by zntA [b3469].
- Co2+ [periplasm] -> Co2+ [cytosol]. cobalt transport in via permease (no H+), encoded by zupT [b3040] or corA [b3816].
- Co2+ [cytosol] + H+ [periplasm] -> Co2+ [periplasm] + H+ [cytosol]. cobalt (Co+2) transport out via proton antiport (periplasm), encoded by zitB [b0752] or fieF [b3915].
- Mn2+ [periplasm] -> Mn2+ [cytosol]. manganese transport in via permease (no H+), encoded by zupT [b3040].
- Mn2+ [cytosol] + H+ [periplasm] -> Mn2+ [periplasm] + H+ [cytosol]. manganese (Mn+2) transport out via proton antiport (periplasm), encoded by fieF [b3915] or zitB [b0752].